One subsystem of AGORA2 Staphylococcus aureus M0334, a genome-scale metabolic model of Staphylococcus aureus M0334, version 2.01: 9 reactions and 14 genes.

1. Acetyl Coenzyme A C-Acetyltransferase, EC 2.3.1.9
   2 Acetyl-CoA ⇌ Acetoacetyl-CoA + CoA  (cytosol)
   Genes: (UGS_RS10900 or UGS_RS09715 or UGS_RS09115) or (UGS_RS10900 or UGS_RS09715)

2. anthranilate synthase, EC 4.1.3.27
   chorismate + L-glutamine → anthranilate + L-glutamate + H+ + Pyruvate  (cytosol)
   Genes: 1158522.3.2114_1.peg or 1158522.3.2115_2.peg

3. anthranilate phosphoribosyltransferase, EC 2.4.2.18
   anthranilate + 5-Phospho-alpha-D-ribose 1-diphosphate → Diphosphate + N-(5-Phospho-D-ribosyl)anthranilate  (cytosol)
   Genes: 1158522.3.2116_5.peg

4. phosphoribosylanthranilate isomerase, EC 5.3.1.24
   N-(5-Phospho-D-ribosyl)anthranilate ⇌ 1-(2-Carboxyphenylamino)-1-deoxy-D-ribulose 5-phosphate  (cytosol)
   Genes: 1158522.3.2118_6.peg

5. indole-3-glycerol-phosphate synthase, EC 4.1.1.48
   1-(2-Carboxyphenylamino)-1-deoxy-D-ribulose 5-phosphate + H+ → C-(3-Indolyl)-glycerol 3-phosphate + CO2 + H2O  (cytosol)
   Genes: 1158522.3.2117_9.peg

6. tryptophan synthase (indoleglycerol phosphate), EC 4.2.1.20
   C-(3-Indolyl)-glycerol 3-phosphate + L-serine → Glyceraldehyde 3-phosphate + H2O + L-tryptophan  (cytosol)
   Genes: 1158522.3.2119_11.peg or 1158522.3.2120_10.peg

7. (1S,2R)-1-C-(indol-3-yl)glycerol 3-phosphate, EC 4.2.1.20
   C-(3-Indolyl)-glycerol 3-phosphate ⇌ Glyceraldehyde 3-phosphate + Indole  (cytosol)
   Genes: UGS_RS14735 and UGS_RS14740

8. tryptophan synthase (indole), EC 4.2.1.122, 4.2.1.20
   Indole + L-serine → H2O + L-tryptophan  (cytosol)
   Genes: UGS_RS14735 and UGS_RS14740

9. anthranilate synthase 2, EC 4.1.3.27
   chorismate + Ammonium → anthranilate + H2O + H+ + Pyruvate  (cytosol)
   Genes: UGS_RS14715 and UGS_RS14710

Subsystem: Tryptophan metabolism